Phenylalanine metabolism in Rhodotorula toruloides NP11
Subsystem of Rhodosporidium toruloides-GEM_v1.3.0 (SysBioChalmers/MESBcourse), a genome-scale metabolic model of Rhodotorula toruloides NP11. It holds 41 reactions and 12 genes.
The model file names no subsystems; reactions are grouped by the subsystem or pathway that their identifiers have in BiGG, VMH, KEGG or MetaCyc, so a group may be only a fragment of its pathway.

- 3-aminopropanal + H2O + NAD -> beta-alanine + 2 H+ + NADH in the cytoplasm. aldehyde dehydrogenase (3-aminopropanal, NAD) (EC 1.2.1.3), encoded by RHTO0S_21e01882g. Rhea 30695; KEGG R00904; MetaNetX MNXR95748. Included by getModelFromHomology
- 0.0590637 prot_M7WN91 + 3-aminopropanal + H2O + NAD -> beta-alanine + 2 H+ + NADH in the cytoplasm. aldehyde dehydrogenase (3-aminopropanal, NAD) (EC 1.2.1.3), encoded by RHTO_04310. Rhea 30695; KEGG R00904; MetaNetX MNXR95748. Included by getModelFromHomology
- 0.0666458 prot_M7X6W7 + 3-aminopropanal + H2O + NAD -> beta-alanine + 2 H+ + NADH in the cytoplasm. aldehyde dehydrogenase (3-aminopropanal, NAD) (EC 1.2.1.3), encoded by RHTO_04425. Rhea 30695; KEGG R00904; MetaNetX MNXR95748. Included by getModelFromHomology
- 0.0641111 prot_M7WLP6 + 3-aminopropanal + H2O + NAD -> beta-alanine + 2 H+ + NADH in the cytoplasm. aldehyde dehydrogenase (3-aminopropanal, NAD) (EC 1.2.1.3), encoded by RHTO_05680. Rhea 30695; KEGG R00904; MetaNetX MNXR95748. Included by getModelFromHomology
- 0.0629479 prot_M7WKL7 + 3-aminopropanal + H2O + NAD -> beta-alanine + 2 H+ + NADH in the cytoplasm. aldehyde dehydrogenase (3-aminopropanal, NAD) (EC 1.2.1.3), encoded by RHTO_05838. Rhea 30695; KEGG R00904; MetaNetX MNXR95748. Included by getModelFromHomology
- 0.283506 prot_M7WN91 + H2O + NAD + phenylacetaldehyde -> 2 H+ + NADH + phenylacetic acid in the cytoplasm. aldehyde dehydrogenase (phenylacetaldehyde, NAD) (EC 1.2.1.3), encoded by RHTO_04310. Rhea 21392; KEGG R02536; MetaNetX MNXR95743;MNXR141948. Included by getModelFromHomology
- 0.3199 prot_M7X6W7 + H2O + NAD + phenylacetaldehyde -> 2 H+ + NADH + phenylacetic acid in the cytoplasm. aldehyde dehydrogenase (phenylacetaldehyde, NAD) (EC 1.2.1.3), encoded by RHTO_04425. Rhea 21392; KEGG R02536; MetaNetX MNXR95743;MNXR141948. Included by getModelFromHomology
- 0.30215 prot_M7WKL7 + H2O + NAD + phenylacetaldehyde -> 2 H+ + NADH + phenylacetic acid in the cytoplasm. aldehyde dehydrogenase (phenylacetaldehyde, NAD) (EC 1.2.1.3), encoded by RHTO_05838. Rhea 21392; KEGG R02536; MetaNetX MNXR95743;MNXR141948. Included by getModelFromHomology
- acetaldehyde + H2O + NAD -> acetate + H+ + NADH in the cytoplasm. acetaldehyde dehydrogenase (EC 1.2.1.3), encoded by RHTO0S_21e01882g. Rhea 25294; KEGG R00710; MetaNetX MNXR95749. Included by getModelFromHomology
- 0.0910196 prot_M7WSZ7 + acetaldehyde + H2O + NAD -> acetate + H+ + NADH in the cytoplasm. acetaldehyde dehydrogenase (EC 1.2.1.3), encoded by RHTO_02062. Rhea 25294; KEGG R00710; MetaNetX MNXR95749. Included by getModelFromHomology
- 0.0590637 prot_M7WN91 + acetaldehyde + H2O + NAD -> acetate + H+ + NADH in the cytoplasm. acetaldehyde dehydrogenase (EC 1.2.1.3), encoded by RHTO_04310. Rhea 25294; KEGG R00710; MetaNetX MNXR95749. Included by getModelFromHomology
- 0.0666458 prot_M7X6W7 + acetaldehyde + H2O + NAD -> acetate + H+ + NADH in the cytoplasm. acetaldehyde dehydrogenase (EC 1.2.1.3), encoded by RHTO_04425. Rhea 25294; KEGG R00710; MetaNetX MNXR95749. Included by getModelFromHomology
- 0.0641111 prot_M7WLP6 + acetaldehyde + H2O + NAD -> acetate + H+ + NADH in the cytoplasm. acetaldehyde dehydrogenase (EC 1.2.1.3), encoded by RHTO_05680. Rhea 25294; KEGG R00710; MetaNetX MNXR95749. Included by getModelFromHomology
- 0.0629479 prot_M7WKL7 + acetaldehyde + H2O + NAD -> acetate + H+ + NADH in the cytoplasm. acetaldehyde dehydrogenase (EC 1.2.1.3), encoded by RHTO_05838. Rhea 25294; KEGG R00710; MetaNetX MNXR95749. Included by getModelFromHomology
- 0.0093281 prot_M7XIA6 + 2-oxoadipic acid + L-glutamate -> 2-oxoglutarate + L-2-aminoadipate in the cytoplasm. 2-aminoadipate transaminase (EC 2.6.1.39, 2.6.1.57, 2.6.1.7), encoded by RHTO_07353. Rhea 12601; KEGG R01939; MetaNetX MNXR95160. Included by getModelFromHomology
- 0.0516737 prot_M7XIA6 + 2-oxoglutarate + L-2-aminoadipate -> 2-oxoadipic acid + L-glutamate in the cytoplasm. 2-aminoadipate transaminase (reversible) (EC 2.6.1.39, 2.6.1.57, 2.6.1.7), encoded by RHTO_07353. Rhea 12601; KEGG R01939; MetaNetX MNXR95160. Included by getModelFromHomology
- 0.0203673 prot_M7WZC3 + L-glutamate + oxaloacetate -> 2-oxoglutarate + L-aspartate in the cytoplasm. aspartate transaminase (reversible) (EC 2.6.1.1), encoded by RHTO_00425. Rhea 21824; KEGG R00355; MetaNetX MNXR96079. Included by getModelFromHomology
- 0.0257474 prot_M7WZC3 + 2-oxoglutarate + L-aspartate -> L-glutamate + oxaloacetate in the cytoplasm. aspartate transaminase (EC 2.6.1.1), encoded by RHTO_00425. Rhea 21824; KEGG R00355; MetaNetX MNXR96079. Included by getModelFromHomology
- 0.00395403 prot_M7X2E6 + 3-(imidazol-4-yl)-2-oxopropyl dihydrogen phosphate + L-glutamate -> 2-oxoglutarate + L-histidinol phosphate in the cytoplasm. histidinol-phosphate transaminase (EC 2.6.1.9), encoded by RHTO_06254. Rhea 23744; KEGG R03243; MetaNetX MNXR95852. Included by getModelFromHomology
- 0.0423792 prot_M7WZC3 + 2-oxoglutarate + erythro-4-hydroxy-L-glutamic acid -> 4-hydroxy-2-oxoglutarate + L-glutamate in the cytoplasm. L-erythro-4-hydroxyglutamate:2-oxoglutarate aminotransferase (EC 2.6.1.1), encoded by RHTO_00425. MetaNetX MNXR97908. Included by getModelFromHomology
- 0.0145748 prot_M7X6L8 + keto-phenylpyruvate + L-glutamate -> 2-oxoglutarate + L-phenylalanine in the cytoplasm. phenylalanine transaminase (reversible) (EC 2.6.1.39, 2.6.1.57), encoded by RHTO_00143. Rhea 25152; MetaNetX MNXR126234. Identified by MENECO to produce biomass components
- 0.0145748 prot_M7X6L8 + 2-oxoglutarate + L-phenylalanine -> keto-phenylpyruvate + L-glutamate in the cytoplasm. phenylalanine transaminase (EC 2.6.1.39, 2.6.1.57), encoded by RHTO_00143. Rhea 25152; MetaNetX MNXR126234. Identified by MENECO to produce biomass components
- 0.0136083 prot_M7X1I9 + keto-phenylpyruvate + L-glutamate -> 2-oxoglutarate + L-phenylalanine in the cytoplasm. phenylalanine transaminase (reversible) (EC 2.6.1.39, 2.6.1.57), encoded by RHTO_07034. Rhea 25152; MetaNetX MNXR126234. Identified by MENECO to produce biomass components
- 0.0136083 prot_M7X1I9 + 2-oxoglutarate + L-phenylalanine -> keto-phenylpyruvate + L-glutamate in the cytoplasm. phenylalanine transaminase (EC 2.6.1.39, 2.6.1.57), encoded by RHTO_07034. Rhea 25152; MetaNetX MNXR126234. Identified by MENECO to produce biomass components
- 0.0106039 prot_M7X1I9 + keto-phenylpyruvate + L-alanine -> L-phenylalanine + pyruvate in the cytoplasm. phenylalanine transaminase (reversible) (EC 2.6.1.57, 2.6.1.7), encoded by RHTO_07034. Rhea 13053; MetaNetX MNXR125716. Identified by MENECO to produce biomass components
- 0.0136083 prot_M7X1I9 + L-phenylalanine + pyruvate -> keto-phenylpyruvate + L-alanine in the cytoplasm. phenylalanine transaminase (EC 2.6.1.57, 2.6.1.7), encoded by RHTO_07034. Rhea 13053; MetaNetX MNXR125716. Identified by MENECO to produce biomass components
- 0.0466571 prot_M7X1I9 + keto-phenylpyruvate + L-tryptophan -> indole-3-pyruvate + L-phenylalanine in the cytoplasm. tryptophan transaminase (EC 2.6.1.57, 2.6.1.7), encoded by RHTO_07034. Rhea 13741; MetaNetX MNXR125745. Identified by MENECO to produce biomass components
- 0.0106039 prot_M7X1I9 + 3-(4-hydroxyphenyl)pyruvate + L-alanine -> L-tyrosine + pyruvate in the cytoplasm. tyrosine transaminase (EC 2.6.1.57, 2.6.1.7), encoded by RHTO_07034. KEGG R09254; MetaNetX MNXR112689. Identified by MENECO to produce biomass components
- 0.0349794 prot_M7X6L8 + 2-oxoglutarate + L-tyrosine -> 3-(4-hydroxyphenyl)pyruvate + L-glutamate in the cytoplasm. tyrosine transaminase (reversible) (EC 2.6.1.39, 2.6.1.57), encoded by RHTO_00143. Rhea 15093; KEGG R00734; MetaNetX MNXR105000. Identified by MENECO to produce biomass components
- 0.0145748 prot_M7X6L8 + 3-(4-hydroxyphenyl)pyruvate + L-glutamate -> 2-oxoglutarate + L-tyrosine in the cytoplasm. tyrosine transaminase (EC 2.6.1.39, 2.6.1.57), encoded by RHTO_00143. Rhea 15093; KEGG R00734; MetaNetX MNXR105000. Identified by MENECO to produce biomass components
- 0.0499706 prot_M7X6L8 + 2-oxoglutarate + L-tryptophan -> indole-3-pyruvate + L-glutamate in the cytoplasm. tryptophan transaminase (EC 2.6.1.39, 2.6.1.57), encoded by RHTO_00143. Rhea 14093; KEGG R00684; MetaNetX MNXR104947. Identified by MENECO to produce biomass components
- 0.0136083 prot_M7X1I9 + 3-(4-hydroxyphenyl)pyruvate + L-glutamate -> 2-oxoglutarate + L-tyrosine in the cytoplasm. tyrosine transaminase (EC 2.6.1.39, 2.6.1.57), encoded by RHTO_07034. Rhea 15093; KEGG R00734; MetaNetX MNXR105000. Identified by MENECO to produce biomass components
- 0.0466571 prot_M7X1I9 + 2-oxoglutarate + L-tryptophan -> indole-3-pyruvate + L-glutamate in the cytoplasm. tryptophan transaminase (EC 2.6.1.39, 2.6.1.57), encoded by RHTO_07034. Rhea 14093; KEGG R00684; MetaNetX MNXR104947. Identified by MENECO to produce biomass components
- 0.03266 prot_M7X1I9 + 2-oxoglutarate + L-tyrosine -> 3-(4-hydroxyphenyl)pyruvate + L-glutamate in the cytoplasm. tyrosine transaminase (reversible) (EC 2.6.1.39, 2.6.1.57), encoded by RHTO_07034. Rhea 15093; KEGG R00734; MetaNetX MNXR105000. Identified by MENECO to produce biomass components
- 0.03266 prot_M7X1I9 + L-tyrosine + pyruvate -> 3-(4-hydroxyphenyl)pyruvate + L-alanine in the cytoplasm. tyrosine transaminase (reversible) (EC 2.6.1.57, 2.6.1.7), encoded by RHTO_07034. KEGG R09254; MetaNetX MNXR112689. Identified by MENECO to produce biomass components
- 0.0194971 prot_M7XQ01 [cytoplasm] + L-glutamate [mitochondrion] + oxaloacetate [mitochondrion] -> 2-oxoglutarate [mitochondrion] + L-aspartate [mitochondrion]. aspartate transaminase (EC 2.6.1.1), encoded by RHTO_01027. Rhea 21824; KEGG R00355; MetaNetX MNXR96079. Included by getModelFromHomology
- 0.0405685 prot_M7XQ01 [cytoplasm] + 2-oxoglutarate [mitochondrion] + erythro-4-hydroxy-L-glutamic acid [mitochondrion] -> 4-hydroxy-2-oxoglutarate [mitochondrion] + L-glutamate [mitochondrion]. L-erythro-4-hydroxyglutamate:2-oxoglutarate aminotransferase (EC 2.6.1.1), encoded by RHTO_01027. MetaNetX MNXR97908. Included by getModelFromHomology
- 0.0257474 prot_M7WZC3 [cytoplasm] + 2-oxoglutarate [peroxisome] + L-aspartate [peroxisome] -> L-glutamate [peroxisome] + oxaloacetate [peroxisome]. aspartate transaminase (EC 2.6.1.1), encoded by RHTO_00425. Rhea 21824; KEGG R00355; MetaNetX MNXR96079. Included by getModelFromHomology
- 0.0203673 prot_M7WZC3 [cytoplasm] + L-glutamate [peroxisome] + oxaloacetate [peroxisome] -> 2-oxoglutarate [peroxisome] + L-aspartate [peroxisome]. aspartate transaminase (reversible) (EC 2.6.1.1), encoded by RHTO_00425. Rhea 21824; KEGG R00355; MetaNetX MNXR96079. Included by getModelFromHomology
- 0.0423792 prot_M7WZC3 [cytoplasm] + 2-oxoglutarate [peroxisome] + erythro-4-hydroxy-L-glutamic acid [peroxisome] -> 4-hydroxy-2-oxoglutarate [peroxisome] + L-glutamate [peroxisome]. L-erythro-4-hydroxyglutamate:2-oxoglutarate aminotransferase (EC 2.6.1.1), encoded by RHTO_00425. MetaNetX MNXR97908. Included by getModelFromHomology
- 0.0203673 prot_M7WZC3 [cytoplasm] + 3-(4-hydroxyphenyl)pyruvate [peroxisome] + L-glutamate [peroxisome] -> 2-oxoglutarate [peroxisome] + L-tyrosine [peroxisome]. tyrosine transaminase (EC 2.6.1.1), encoded by RHTO_00425. Rhea 15093; KEGG R00734; MetaNetX MNXR105000. Included by getModelFromHomology